Organism: Homo sapiens
Category: Metabolic

## Summary
A triglyceride (TG, triacylglycerol, TAG, or triacylglyceride) is an ester derived from glycerol and three fatty acids. Triglycerides are the main constituents of body fat in humans and other animals, as well as vegetable fat. They are also present in the blood to enable the bidirectional transference of adipose fat and blood glucose from the liver, and are a major component of human skin oils. (Wikipedia) De novo biosynthesis of triglycerides is also known as the phosphatidic acid pathway, and it is mainly associated with the liver and adipose tissue. All membrane-localized enzymes are coloured dark green in the image. First, dihydroxyacetone phosphate (or glycerone phosphate) from glycolysis is used by the cytosolic enzyme glycerol-3-phosphate dehydrogenase [NAD(+)] to synthesize sn-glycerol 3-phosphate. Second, the mitochondrial outer membrane enzyme glycerol-3-phosphate acyltransferase esterifies an acyl-group to the sn-1 position of sn-glycerol 3-phosphate to form 1-acyl-sn-glycerol 3-phosphate (lysophosphatidic acid or LPA). The next three steps are localized to the endoplasmic reticulum membrane. The enzyme 1-acyl-sn-glycerol-3-phosphate acyltransferase converts LPA into phosphatidic acid (1,2-diacyl-sn-glycerol 3-phosphate) by esterifying an acyl-group to the sn-2 position of the glycerol backbone. Next, magnesium-dependent phosphatidate phosphatase catalyzes the conversion of phosphatidic acid into diacylglycerol. Last, the enzyme diacylglycerol O-acyltransferase synthesizes triacylglycerol from diacylglycerol and a fatty acyl-CoA.

## Reactions and transport
1. NADH + Dihydroxyacetone phosphate + Hydrogen Ion => NAD + Glycerol 3-phosphate; catalyst: Glycerol-3-phosphate dehydrogenase [NAD(+)], cytoplasmic (GPD1)
2. Glycerol 3-phosphate + Adrenoyl-CoA => Coenzyme A + LPA(22:4(7Z,10Z,13Z,16Z)/0:0); catalyst: Glycerol-3-phosphate acyltransferase 1, mitochondrial (GPAM)
3. Tetracosanoyl-CoA + LPA(22:4(7Z,10Z,13Z,16Z)/0:0) => Coenzyme A + PA(22:4(7Z,10Z,13Z,16Z)/24:0); catalyst: 1-acyl-sn-glycerol-3-phosphate acyltransferase alpha (AGPAT1)
4. Water + PA(22:4(7Z,10Z,13Z,16Z)/24:0) => DG(22:4(7Z,10Z,13Z,16Z)/24:0/0:0) + Phosphate; catalyst: Phosphatidate phosphatase LPIN1 (LPIN1)
5. DG(22:4(7Z,10Z,13Z,16Z)/24:0/0:0) + Osbondoyl-CoA => Coenzyme A + TG(22:4(7Z,10Z,13Z,16Z)/24:0/22:5(4Z,7Z,10Z,13Z,16Z)); catalyst: Diacylglycerol O-acyltransferase 1 (DGAT1)

## Linked pathways
Glycolysis via Dihydroxyacetone phosphate

## Proteins
Glycerol-3-phosphate acyltransferase 1, mitochondrial (GPAM, Q9HCL2); Glycerol-3-phosphate dehydrogenase [NAD(+)], cytoplasmic (GPD1, P21695); 1-acyl-sn-glycerol-3-phosphate acyltransferase alpha (AGPAT1, Q99943); Diacylglycerol O-acyltransferase 1 (DGAT1, O75907); Phosphatidate phosphatase LPIN1 (LPIN1, Q14693)

## Metabolites
Adrenoyl-CoA; Coenzyme A; DG(22:4(7Z,10Z,13Z,16Z)/24:0/0:0); Dihydroxyacetone phosphate; Glycerol 3-phosphate; Hydrogen Ion; LPA(22:4(7Z,10Z,13Z,16Z)/0:0); NAD; NADH; Osbondoyl-CoA; PA(22:4(7Z,10Z,13Z,16Z)/24:0); Phosphate; TG(22:4(7Z,10Z,13Z,16Z)/24:0/22:5(4Z,7Z,10Z,13Z,16Z)); Tetracosanoyl-CoA; Water

## References
PMID 18238778, PMID 21873652, PMID 16214399, PMID 8944226, PMID 24549054, PMID 7772607, PMID 14702039, PMID 17974005

Pathway: De Novo Triacylglycerol Biosynthesis TG(22:4(7Z,10Z,13Z,16Z)/24:0/22:5(4Z,7Z,10Z,13Z,16Z)) (SMP0025268, PW026143)